Cholesterol metabolism in Rothia dentocariosa ATCC 17931
Subsystem of AGORA2 Rothia dentocariosa ATCC 17931, a genome-scale metabolic model of Rothia dentocariosa ATCC 17931, version 2.01. It holds 3 reactions and 2 genes.

1. Dimethylallyltranstransferase (DMATT), EC 2.5.1.1
   Dimethylallyl diphosphate + Isopentenyl diphosphate → Geranyl diphosphate + Diphosphate  (cytosol)
   Genes: unknown genes and g.3274.peg.743

2. Geranyltranstransferase (GRTT), EC 2.5.1.10
   Geranyl diphosphate + Isopentenyl diphosphate → Farnesyl diphosphate + Diphosphate  (cytosol)
   Genes: g.3274.peg.1908 or unknown genes and g.3274.peg.743 and unknown gene)

3. Farnesyltranstransferase (FRTT), EC 2.5.1.29
   Farnesyl diphosphate + Isopentenyl diphosphate → 2-trans,6-trans,10-trans-geranylgeranyl diphosphate(3-) + Diphosphate  (cytosol)
   Genes: g.3274.peg.1908 or g.3274.peg.743

Genes: g.3274.peg.743, g.3274.peg.1908